One subsystem of P3_C10 (Mvgnu/glyclact), a genome-scale metabolic model of an organism or community that the file does not name: 4 reactions and 3 genes.
The model file names no subsystems; reactions are grouped by the subsystem or pathway that their identifiers have in BiGG, VMH, KEGG or MetaCyc, so a group may be only a fragment of its pathway.

reaction | equation | compartment | EC | gene rule | PMID
Formaldehyde extrusion  pp | Formaldehyde [cytosol] + H+ [periplasm] → Formaldehyde [periplasm] + H+ [cytosol] | several | - | DEICAJGL_02815 or DEICAJGL_03120 | -
Indole 3 acetic acid export  periplasm | H+ [periplasm] + Indole 3 acetate [cytosol] → H+ [cytosol] + Indole 3 acetate [periplasm] | several | - | - | -
Toluene  transport out via proton antiport  cytosolperiplasm | H+ [periplasm] + Toluene [cytosol] → H+ [cytosol] + Toluene [periplasm] | several | - | DEICAJGL_05161 | -
Tetracycline Efflux  MSF | H+ [periplasm] + Tetracycline [cytosol] → H+ [cytosol] + Tetracycline [periplasm] | several | - | DEICAJGL_05161 | -

Subsystem: Transport, solvent extrusion